AGORA2 Escherichia coli MP021552 8: Primary amine metabolism
Organism: Escherichia coli MP021552 8
3 reactions and 4 genes.

1. Octopamine hydro-lyase (deaminating) (OPMNHL)
   p-Hydroxyphenylethanolamine ⇌ (4-hydroxyphenyl)acetaldehyde + Ammonium  (cytosol)
   Genes: WP_001374263.1 or ECMP0215528_RS12875

2. NADH:trimethylamine-N-oxide oxidoreductase, irreversible (FTMAORi)
   FAD + H2O + trimethylamine → FADH2 + H+ + Trimethylamine N-oxide  (cytosol)
   Genes: ECMP0215528_RS10765 or ECMP0215528_RS05740

3. NADH:trimethylamine-N-oxide oxidorductase, irreversible (NTMAORi)
   2 H+ + NADH + Trimethylamine N-oxide → H2O + NAD+ + trimethylamine  (cytosol)
   Genes: ECMP0215528_RS05740 or ECMP0215528_RS10765